Pathway: Bacterial secretion system - Tardiphaga sp. vice278
KEGG pathway tarc03070
Organism: Tardiphaga sp. vice278 (Prokaryotes > Bacteria > Alphaproteobacteria > Tardiphaga)
Genes are placed on KEGG's reference pathway by orthology. The organism may not use every step.
Only part of this genome's gene assignments is listed here.
Class: Environmental Information Processing > Membrane transport

Genes
  secE (FNL53_18080): preprotein translocase subunit SecE [K03073]
  secF (FNL53_16725): preprotein translocase subunit SecF [K03074]
  secG (FNL53_14130): preprotein translocase subunit SecG [K03075]
  secY (FNL53_17865): preprotein translocase subunit SecY [K03076]
  ftsY (FNL53_02530): fused signal recognition particle receptor [K03110]
  yajC (FNL53_16735): preprotein translocase subunit YajC [K03210]
